iECs_1301_b (domvie/RobustQ): Transport
Organism: an organism or community that the file does not name
13 reactions and 8 genes.

reaction | equation | compartment | EC | gene rule | PMID
Octadecenoate transport via proton symport | octadecenoate (n-C18:1) [periplasm] + H+ [periplasm] → octadecenoate (n-C18:1) [cytoplasm] + H+ [cytoplasm] | several | - | ECs3229 | -
betaine (glycine betaine) transport in/out via proton symport | Glycine betaine [cytoplasm] + H+ [cytoplasm] ⇌ Glycine betaine [periplasm] + H+ [periplasm] | several | - | ECs5093 | -
Hexadecanoate transport via proton symport | Hexadecanoate (n-C16:0) [periplasm] + H+ [periplasm] → Hexadecanoate (n-C16:0) [cytoplasm] + H+ [cytoplasm] | several | - | ECs3227 | -
Octadecanoate transport via proton symport | H+ [periplasm] + octadecanoate (n-C18:0) [periplasm] → octadecanoate (n-C18:0) [cytoplasm] + H+ [cytoplasm] | several | - | ECs3229 | -
Tetradecanoate transport via proton symport | tetradecanoate (n-C14:0) [periplasm] + H+ [periplasm] → H+ [cytoplasm] + tetradecanoate (n-C14:0) [cytoplasm] | several | - | ECs3230 | -
Dodecanoate transport via proton symport | Dodecanoate (n-C12:0) [periplasm] + H+ [periplasm] → Dodecanoate (n-C12:0) [cytoplasm] + H+ [cytoplasm] | several | - | ECs3230 | -
myo-inositol transport | myo-Inositol [periplasm] + H+ [periplasm] → myo-Inositol [cytoplasm] + H+ [cytoplasm] | several | - | - | -
inositol transport in via proton symport | myo-Inositol [cytoplasm] + H+ [cytoplasm] ⇌ H+ [extracellular] + myo-Inositol [extracellular] | several | - | - | -
L-leucine transport in via sodium symport | Sodium [periplasm] + L-Leucine [periplasm] ⇌ L-Leucine [cytoplasm] + Sodium [cytoplasm] | several | - | ECs0451 | -
4-hydroxy-L-threonine transport | 4-Hydroxy-L-threonine [periplasm] ⇌ 4-Hydroxy-L-threonine [extracellular] | several | - | ECs0268 or ompN or ECs3104 | -
Xanthosine transport via proton symport (periplasm) | H+ [cytoplasm] + Xanthosine [cytoplasm] ⇌ Xanthosine [periplasm] + H+ [periplasm] | several | - | - | -
uridine transport in via proton symport; reversible (periplasm) | Uridine [cytoplasm] + H+ [cytoplasm] ⇌ Uridine [periplasm] + H+ [periplasm] | several | - | - | -
cytidine transport in via proton symport; reversible (periplasm) | H+ [cytoplasm] + Cytidine [cytoplasm] ⇌ Cytidine [periplasm] + H+ [periplasm] | several | - | - | -

Genes: ECs3229, ECs5093, ECs3227, ECs3230, ECs0451, ECs0268, ompN, ECs3104